No description (dengxiao01/model_contorl): Reactions with no subsystem
Organism: Neisseria gonorrhoeae FA 1090
103 reactions and 101 genes.

1. mnxr113436, EC 1.1.1.85
   NADH + CO2 + 4-methyl-2-oxopentanoate <-> (2R,3S)-3-isopropylmalate + NAD(+)  (generic compartment 1)
   Genes: leuB;NGO0674

2. mnxr113536, EC 4.2.1.33
   (2S)-2-isopropylmalate <-> (2R,3S)-3-isopropylmalate  (generic compartment 1)
   Genes: leuC;NGO0679 or leuD;NGO0677

3. mnxr123377
   N(7)-methyl-GTP + H2O <-> diphosphate + N(7)-methyl-GMP + H(+)  (generic compartment 1)
   Genes: NGO2175

4. mnxr165396, EC 6.1.1.1
   tRNA(Tyr) + ATP + L-tyrosine <-> diphosphate + AMP + L-Tyrosyl-tRNA(Tyr)  (generic compartment 1)
   Genes: tyrS;NGO0066

5. mnxr165416, EC 2.7.7.56
   tRNA(n) + a ribonucleoside 5'-diphosphate <-> tRNA(n+1) + phosphate  (generic compartment 1)
   Genes: rph;NGO0958

6. mnxr165425, EC 6.1.1.9
   tRNA(Val) + L-valine + ATP <-> diphosphate + AMP + L-Valyl-tRNA(Val)  (generic compartment 1)
   Genes: valS;NGO1809

7. mnxr165442, EC 6.1.1.5
   tRNA(Ile) + ATP + L-isoleucine <-> diphosphate + AMP + L-Isoleucyl-tRNA(Ile)  (generic compartment 1)
   Genes: ileS;NGO0069

8. mnxr165487, EC 6.3.4.15
   N(6)-biotinyl-L-lysyl-[protein] + diphosphate + AMP <-> L-lysyl-[protein] + biotin + ATP  (generic compartment 1)
   Genes: birA/coaX;NGO2001

9. mnxr165895, EC 2.3.1.181
   octanoyl-[ACP] + L-lysyl-[protein] <-> holo-[ACP] + N(6)-octanoyl-L-lysyl-[protein]  (generic compartment 1)
   Genes: lipB;NGO0792

10. mnxr165507, EC 2.7.8.7
   holo-[ACP] + adenosine 3',5'-bisphosphate <-> apo-[ACP] + CoA  (generic compartment 1)
   Genes: acpS;NGO1507

11. mnxr165636, EC 2.3.1.129
   (3R)-hydroxytetradecanoyl-[ACP] + UDP-N-acetyl-alpha-D-glucosamine <-> holo-[ACP] + UDP-3-O-[(3R)-3-hydroxytetradecanoyl]-N-acetyl-alpha-D-glucosamine  (generic compartment 1)
   Genes: lpxA;NGO1806

12. mnxr168152, EC 2.3.1.47
   holo-[ACP] + CO2 + (S)-8-amino-7-oxononanoate <-> 6-carboxyhexanoyl-[ACP] + L-alanine  (generic compartment 1)
   Genes: bioF;NGO1483

13. mnxr168205, EC 3.1.1.85
   6-carboxyhexanoyl-[ACP] methyl ester + H2O <-> 6-carboxyhexanoyl-[ACP] + methanol  (generic compartment 1)
   Genes: bioH;NGO1725

14. mnxr165537, EC 6.1.1.7
   tRNA(Ala) + L-alanine + ATP <-> diphosphate + AMP + L-Alanyl-tRNA(Ala)  (generic compartment 1)
   Genes: alaS;NGO1254

15. mnxr168426, EC 2.8.1.7
   [sulfur carrier]-SH + L-alanine <-> [sulfur carrier]-H + L-cysteine  (generic compartment 1)
   Genes: iscS;NGO0636

16. mnxr166186, EC 2.8.1.6
   (4R,5S)-dethiobiotin + 2 reduced [2Fe-2S]-[ferredoxin] + [sulfur carrier]-SH + 2 (S)-S-adenosyl-L-methionine <-> 2 oxidized [2Fe-2S]-[ferredoxin] + [sulfur carrier]-H + 2 5'-deoxyadenosine + biotin + 2 L-methionine  (generic compartment 1)
   Genes: bioB;NGO0813

17. mnxr165815, EC 2.8.1.8
   2 oxidized [2Fe-2S]-[ferredoxin] + [[Fe-S] cluster scaffold protein carrying a second [4Fe-4S](2+) cluster] + N(6)-octanoyl-L-lysyl-[protein] + 2 (S)-S-adenosyl-L-methionine <-> 2 reduced [2Fe-2S]-[ferredoxin] + (R)-N(6)-dihydrolipoyl-L-lysyl-[protein] + [[Fe-S] cluster scaffold protein] + 2 5'-deoxyadenosine + 2 hydrogen sulfide + 4 Fe(3+) + 2 L-methionine  (generic compartment 1)
   Genes: lipA;NGO0793

18. mnxr166356, EC 1.17.7.4
   2 oxidized [2Fe-2S]-[ferredoxin] + isopentenyl diphosphate + H2O <-> 2 reduced [2Fe-2S]-[ferredoxin] + (2E)-4-hydroxy-3-methylbut-2-enyl diphosphate  (generic compartment 1)
   Genes: ispH;NGO0072

19. mnxr166373, EC 1.17.7.4
   2 oxidized [2Fe-2S]-[ferredoxin] + dimethylallyl diphosphate + H2O <-> 2 reduced [2Fe-2S]-[ferredoxin] + (2E)-4-hydroxy-3-methylbut-2-enyl diphosphate  (generic compartment 1)
   Genes: ispH;NGO0072

20. mnxr168241, EC 2.1.1.192
   2 oxidized [2Fe-2S]-[ferredoxin] + 2-methyladenosine(2503) in 23S rRNA + S-adenosyl-L-homocysteine + 5'-deoxyadenosine + L-methionine <-> 2 reduced [2Fe-2S]-[ferredoxin] + adenosine(2503) in 23S rRNA + 2 (S)-S-adenosyl-L-methionine  (generic compartment 1)
   Genes: rlmN;NGO0596

21. mnxr168323, EC 2.1.1.192
   2 oxidized [2Fe-2S]-[ferredoxin] + 2-methyladenosine(37) in tRNA + S-adenosyl-L-homocysteine + 5'-deoxyadenosine + L-methionine <-> 2 reduced [2Fe-2S]-[ferredoxin] + adenosine(37) in tRNA + 2 (S)-S-adenosyl-L-methionine  (generic compartment 1)
   Genes: rlmN;NGO0596

22. mnxr166489, EC 2.5.1.75
   adenosine(37) in tRNA + dimethylallyl diphosphate <-> N(6)-dimethylallyladenosine(37) in tRNA + diphosphate  (generic compartment 1)
   Genes: miaA;NGO0940

23. mnxr167258, EC 2.8.4.3
   N(6)-dimethylallyladenosine(37) in tRNA + [sulfur carrier]-SH + 2 (S)-S-adenosyl-L-methionine + AH2 <-> 2-methylsulfanyl-N(6)-dimethylallyladenosine(37) in tRNA + [sulfur carrier]-H + S-adenosyl-L-homocysteine + 5'-deoxyadenosine + A + L-methionine  (generic compartment 1)
   Genes: miaB;NGO0037

24. mnxr166032, EC 2.1.1.182
   adenosine(1518)/adenosine(1519) in 16S rRNA + 4 (S)-S-adenosyl-L-methionine <-> N(6)-dimethyladenosine(1518)/N(6)-dimethyladenosine(1519) in 16S rRNA + 4 S-adenosyl-L-homocysteine  (generic compartment 1)
   Genes: rsmA;ksgA;NGO0272

25. mnxr166539, EC 2.1.1.201
   a 2-methoxy-6-all-trans-polyprenyl-1,4-benzoquinol + (S)-S-adenosyl-L-methionine <-> a 6-methoxy-3-methyl-2-all-trans-polyprenyl-1,4-benzoquinol + S-adenosyl-L-homocysteine  (generic compartment 1)
   Genes: ubiE;NGO0321

26. mnxr167225, EC 2.1.1.228
   guanosine(37) in tRNA + (S)-S-adenosyl-L-methionine <-> N(1)-methylguanosine(37) in tRNA + S-adenosyl-L-homocysteine  (generic compartment 1)
   Genes: trmD;NGO0172

27. mnxr168197, EC 2.1.1.163
   a menaquinol + S-adenosyl-L-homocysteine <-> a 2-demethylmenaquinol + (S)-S-adenosyl-L-methionine  (generic compartment 1)
   Genes: ubiE;NGO0321

28. mnxr166753, EC 2.4.99.17
   7-aminomethyl-7-carbaguanosine(34) in tRNA + (S)-S-adenosyl-L-methionine <-> epoxyqueuosine(34) in tRNA + adenine + L-methionine  (generic compartment 1)
   Genes: queA;NGO0047

29. mnxr165600, EC 6.1.1.10
   tRNA(Met) + ATP + L-methionine <-> diphosphate + AMP + L-Methionyl-tRNA (Met)  (generic compartment 1)
   Genes: metG;NGO2044

30. mnxr168206, EC 2.1.1.33
   N(7)-methylguanosine(46) in tRNA + S-adenosyl-L-homocysteine <-> guanosine(46) in tRNA + (S)-S-adenosyl-L-methionine  (generic compartment 1)
   Genes: trmB;NGO0575

31. mnxr168207, EC 2.1.1.35
   5-methyluridine(54) in tRNA + S-adenosyl-L-homocysteine <-> uridine(54) in tRNA + (S)-S-adenosyl-L-methionine  (generic compartment 1)
   Genes: trmA;NGO1330

32. mnxr168209, EC 2.1.1.166
   uridine(2552) in 23S rRNA + (S)-S-adenosyl-L-methionine <-> 2'-O-methyluridine(2552) in 23S rRNA + S-adenosyl-L-homocysteine  (generic compartment 1)
   Genes: rlmE;ftsJ;rrmJ;NGO0383

33. mnxr168212, EC 2.1.1.170
   guanosine(527) in 16S rRNA + (S)-S-adenosyl-L-methionine <-> N(7)-methylguanosine(527) in 16S rRNA + S-adenosyl-L-homocysteine  (generic compartment 1)
   Genes: rsmG;NGO1791

34. mnxr168217, EC 2.1.1.177
   pseudouridine(1915) in 23S rRNA + (S)-S-adenosyl-L-methionine <-> N(3)-methylpseudouridine(1915) in 23S rRNA + S-adenosyl-L-homocysteine  (generic compartment 1)
   Genes: rlmH;NGO2082

35. mnxr168236, EC 2.1.1.297
   L-glutaminyl-[peptide chain release factor] + (S)-S-adenosyl-L-methionine <-> N(5)-methyl-L-glutaminyl-[peptide chain release factor] + S-adenosyl-L-homocysteine  (generic compartment 1)
   Genes: prmC;NGO2015

36. mnxr168244, EC 2.1.1.199
   cytidine(1402) in 16S rRNA + (S)-S-adenosyl-L-methionine <-> N(4)-methylcytidine(1402) in 16S rRNA + S-adenosyl-L-homocysteine  (generic compartment 1)
   Genes: rsmH;mraW;NGO1544

37. mnxr168297, EC 2.1.1.242
   guanosine(1516) in 16S rRNA + (S)-S-adenosyl-L-methionine <-> N(2)-methylguanosine(1516) in 16S rRNA + S-adenosyl-L-homocysteine  (generic compartment 1)
   Genes: rsmJ;NGO1261

38. mnxr168368
   uridine(341) in tmRNA + (S)-S-adenosyl-L-methionine <-> 5-methyluridine(341) in tmRNA + S-adenosyl-L-homocysteine  (generic compartment 1)
   Genes: trmA;NGO1330

39. mnxr168597, EC 2.1.1.298
   L-glutaminyl-[ribosomal protein uL3] + (S)-S-adenosyl-L-methionine <-> N(5)-methyl-L-glutaminyl-[ribosomal protein uL3] + S-adenosyl-L-homocysteine  (generic compartment 1)
   Genes: prmB;NGO1300

40. mnxr170231
   N(6),N(6),N(6)-trimethyl-L-lysyl-[protein] + 3 S-adenosyl-L-homocysteine <-> L-lysyl-[protein] + 3 (S)-S-adenosyl-L-methionine  (generic compartment 1)
   Genes: prmA;NGO0043

41. mnxr165931
   AH2 + NH4(+) + a 2-oxocarboxylate <-> A + a D-alpha-amino acid + H2O  (generic compartment 1)
   Genes: dadA;NGO1808

42. mnxr168982, EC 2.8.1.13
   L-cysteinyl-[protein] + 2-thiouridine(34) in tRNA + diphosphate + A + AMP <-> S-sulfanyl-L-cysteinyl-[protein] + uridine(34) in tRNA + AH2 + ATP  (generic compartment 1)
   Genes: mnmA;trmU;NGO1214

43. mnxr165638, EC 3.1.1.96
   tRNA + a D-alpha-amino acid <-> a D-aminoacyl-tRNA + H2O  (generic compartment 1)
   Genes: dtd;NGO1654

44. mnxr167256, EC 2.3.1.234
   adenosine(37) in tRNA + L-threonylcarbamoyladenylate <-> N(6)-L-threonylcarbamoyladenosine(37) in tRNA + AMP  (generic compartment 1)
   Genes: tsaD;gcp;NGO0104

45. mnxr168366, EC 1.17.7.3
   reduced + 2-C-methyl-D-erythritol 2,4-cyclic diphosphate <-> oxidized + (2E)-4-hydroxy-3-methylbut-2-enyl diphosphate + H2O  (generic compartment 1)
   Genes: ispG;NGO0594

46. mnxr165903, EC 6.1.1.16
   tRNA(Cys) + ATP + L-cysteine <-> diphosphate + AMP + L-Cysteinyl-tRNA(Cys)  (generic compartment 1)
   Genes: cysS;NGO1993

47. mnxr168153, EC 2.3.1.274
   a fatty acyl-[ACP] + phosphate <-> holo-[ACP] + an acyl phosphate  (generic compartment 1)
   Genes: plsX;NGO2171

48. mnxr170150
   holo-[ACP] + a UDP-2-N,3-O-bis[(3R)-3-hydroxyacyl]-alpha-D-glucosamine <-> a (3R)-hydroxyacyl-[ACP] + a UDP-3-O-[(3R)-3-hydroxyacyl]-alpha-D-glucosamine  (generic compartment 1)
   Genes: lpxD;NGO1803

49. mnxr165582, EC 4.2.1.59
   a (2E)-enoyl-[ACP] + H2O <-> a (3R)-hydroxyacyl-[ACP]  (generic compartment 1)
   Genes: fabZ;NGO1804

50. mnxr165490, EC 5.3.1.9
   aldehydo-D-glucose 6-phosphate <-> keto-D-fructose 6-phosphate  (generic compartment 1)
   Genes: pgi1;NGO0719 or pgi2;NGO1668

51. mnxr165509, EC 2.3.1.180
   3-oxobutanoyl-[ACP] + CO2 + CoA <-> acetyl-CoA + carboxyacetyl-[acyl-carrier protein]  (generic compartment 1)
   Genes: fabH;NGO2168

52. mnxr170349, EC 2.1.3.15
   N(6)-biotinyl-L-lysyl-[protein] + malonyl-CoA <-> N(6)-carboxybiotinyl-L-lysyl-[protein] + acetyl-CoA  (generic compartment 1)
   Genes: accA;NGO0821

53. mnxr165522, EC 6.1.1.11
   tRNA(Ser) + ATP + L-serine <-> L-seryl-tRNA(Ser) + diphosphate + AMP  (generic compartment 1)
   Genes: serS;NGO1335

54. mnxr165528, EC 1.2.1.70
   tRNA(Glu) + (S)-4-amino-5-oxopentanoate + NADP(+) <-> L-Glutamyl-tRNA(Glu) + NADPH  (generic compartment 1)
   Genes: hemA;NGO1403

55. mnxr166281, EC 6.1.1.17
   tRNA(Glu) + ATP + L-glutamate <-> diphosphate + AMP + L-Glutamyl-tRNA(Glu)  (generic compartment 1)
   Genes: gltX;NGO1926

56. mnxr165615, EC 2.7.7.59
   [protein-PII]-L-tyrosine + UTP <-> [protein-PII]-uridylyl-L-tyrosine + diphosphate  (generic compartment 1)
   Genes: glnD;NGO0798

57. mnxr169247
   [protein-PII]-L-tyrosine + UMP <-> [protein-PII]-uridylyl-L-tyrosine + H2O  (generic compartment 1)
   Genes: glnD;NGO0798

58. mnxr165659, EC 6.1.1.15
   tRNA(Pro) + L-proline + ATP <-> diphosphate + AMP + L-Prolyl-tRNA(Pro)  (generic compartment 1)
   Genes: proS;NGO0566

59. mnxr165664, EC 2.7.7.72
   a tRNA precursor + 2 CTP + ATP <-> a tRNA with a 3' CCA end + 3 diphosphate  (generic compartment 1)
   Genes: cca;NGO0763

60. mnxr165672, EC 6.3.5.6
   L-aspartyl-tRNA(Asn) + L-glutamine + ATP + H2O <-> ADP + L-glutamate + L-Asparaginyl-tRNA(Asn) + phosphate  (generic compartment 1)
   Genes: gatB;NGO0660 or gatC;NGO0663

61. mnxr165884, EC 6.3.5.7
   L-glutamyl-tRNA(Gln) + L-glutamine + ATP + H2O <-> ADP + L-glutamate + L-Glutaminyl-tRNA(Gln) + phosphate  (generic compartment 1)
   Genes: gatA;NGO0662 or gatB;NGO0660 or gatC;NGO0663

62. mnxr166071, EC 6.1.1.18
   tRNA(Gln) + L-glutamine + ATP <-> diphosphate + AMP + L-Glutaminyl-tRNA(Gln)  (generic compartment 1)
   Genes: glnS;NGO1218

63. mnxr165870, EC 6.1.1.21
   tRNA(His) + L-histidine + ATP <-> diphosphate + AMP + L-Histidyl-tRNA(His)  (generic compartment 1)
   Genes: hisS;NGO0426

64. mnxr166030, EC 2.7.4.1
   [phosphate](n+1) + ADP <-> [phosphate](n) + ATP  (generic compartment 1)
   Genes: ppk;NGO0003

65. mnxr166084, EC 6.1.1.19
   tRNA(Arg) + ATP + L-arginine <-> diphosphate + AMP + L-Arginyl-tRNA(Arg)  (generic compartment 1)
   Genes: argS;NGO0963

66. mnxr166108, EC 6.1.1.6
   L-lysyl-tRNA(Lys) + diphosphate + AMP <-> tRNA(Lys) + L-lysine + ATP  (generic compartment 1)
   Genes: lysS;NGO1454

67. mnxr168393, EC 6.3.4.19
   cytidine(34) in tRNA(Ile2) + L-lysine + ATP <-> lysidine(34) in tRNA(Ile2) + diphosphate + AMP  (generic compartment 1)
   Genes: tilS;NGO0820

68. mnxr166110, EC 4.1.1.65
   a 1,2-diacyl-sn-glycero-3-phospho-L-serine <-> a 1,2-diacyl-sn-glycero-3-phosphoethanolamine + CO2  (generic compartment 1)
   Genes: psd;NGO1206

69. mnxr166137, EC 2.7.7.48, 2.7.7.6
   RNA(n) + a ribonucleoside 5'-triphosphate <-> RNA(n+1) + diphosphate  (generic compartment 1)
   Genes: rpoA;NGO1818 or rpoB;NGO1851 or rpoC;NGO1850 or rpoZ;NGO1309

70. mnxr166188, EC 2.7.7.8
   RNA(n) + a ribonucleoside 5'-diphosphate <-> RNA(n+1) + phosphate  (generic compartment 1)
   Genes: pnp;NGO0335

71. mnxr166173, EC 3.1.2.6
   glutathione + a 2-hydroxy carboxylate <-> an S-(2-hydroxyacyl)glutathione + H2O  (generic compartment 1)
   Genes: gloB;NGO1187

72. mnxr166205, EC 5.4.99.12
   uridine(38/39/40) in tRNA <-> pseudouridine(38/39/40) in tRNA  (generic compartment 1)
   Genes: truA;NGO1811

73. mnxr166212, EC 2.7.7.31, 2.7.7.49, 2.7.7.7
   DNA(n) + a 2'-deoxyribonucleoside 5'-triphosphate <-> DNA(n+1) + diphosphate  (generic compartment 1)
   Genes: dinB;NGO0738

74. mnxr166276, EC 2.7.7.38
   CTP + 3-deoxy-alpha-D-manno-oct-2-ulosonate <-> CMP-3-deoxy-beta-D-manno-octulosonate + diphosphate  (generic compartment 1)
   Genes: kdsB;NGO0245

75. mnxr166295, EC 2.4.1.129
   [GlcNAc-(1->4)-Mur2Ac(oyl-L-Ala-gamma-D-Glu-L-Lys-D-Ala-D-Ala)](n)-di-trans,octa-cis-undecaprenyl diphosphate + beta-D-GlcNAc-(1->4)-Mur2Ac(oyl-L-Ala-gamma-D-Glu-L-Lys-D-Ala-D-Ala)-di-trans,octa-cis-undecaprenyl diphosphate <-> [GlcNAc-(1->4)-Mur2Ac(oyl-L-Ala-gamma-D-Glu-L-Lys-D-Ala-D-Ala)](n+1)-di-trans-octa-cis-undecaprenyl diphosphate + di-trans,octa-cis-undecaprenyl diphosphate  (generic compartment 1)
   Genes: mtgA;NGO1603 or mrcA;NGO0099

76. mnxr166324, EC 2.4.2.29
   guanosine(34) in tRNA + 7-aminomethyl-7-carbaguanine <-> 7-aminomethyl-7-carbaguanosine(34) in tRNA + guanine  (generic compartment 1)
   Genes: tgt;NGO0294

77. mnxr166347, EC 2.1.2.9
   N-formyl-L-methionyl-tRNA(fMet) + (6S)-5,6,7,8-tetrahydrofolate <-> L-methionyl-tRNA(fMet) + (6S)-10-formyltetrahydrofolate  (generic compartment 1)
   Genes: fmt;NGO1870

78. mnxr166349, EC 3.5.1.88
   N-terminal N-formyl-L-methionyl-[peptide] + H2O <-> N-terminal L-methionyl-[peptide] + formate  (generic compartment 1)
   Genes: def;NGO1871

79. mnxr166363, EC 6.1.1.3
   tRNA(Thr) + L-threonine + ATP <-> diphosphate + AMP + L-Threonyl-tRNA(Thr)  (generic compartment 1)
   Genes: thrS;NGO0295

80. mnxr166461, EC 2.5.1.78
   6,7-dimethyl-8-(1-D-ribityl)lumazine + H(+) + phosphate + 2 H2O <-> (2S)-2-hydroxy-3-oxobutyl phosphate + 5-amino-6-(D-ribitylamino)uracil  (generic compartment 1)
   Genes: ribH;NGO0257

81. mnxr166478, EC 2.8.1.10
   [sulfur-carrier protein ThiS]-C-terminal Gly-NH-CH2-C(O)SH + 2-iminoacetate + 1-deoxy-D-xylulose 5-phosphate <-> [sulfur-carrier protein ThiS]-C-terminal Gly-Gly + 2-[(2R,5Z)-2-carboxy-4-methylthiazol-5(2H)-ylidene]ethyl phosphate + 2 H2O  (generic compartment 1)
   Genes: thiG;NGO2005

82. mnxr166509, EC 5.3.1.28
   D-glycero-alpha-D-manno-heptose 7-phosphate + D-glycero-beta-D-manno-heptose 7-phosphate <-> 2 D-sedoheptulose 7-phosphate  (generic compartment 1)
   Genes: gmhA;NGO1986

83. mnxr168033, EC 4.1.1.98
   a 4-hydroxy-3-all-trans-polyprenylbenzoate <-> a 2-all-trans-polyprenylphenol + CO2  (generic compartment 1)
   Genes: ubiD;NGO1345

84. mnxr168179, EC 5.4.99.25
   uridine(55) in tRNA <-> pseudouridine(55) in tRNA  (generic compartment 1)
   Genes: truB;NGO0642

85. mnxr168189, EC 6.1.1.11
   tRNA(Sec) + ATP + L-serine <-> L-seryl-tRNA(Sec) + diphosphate + AMP  (generic compartment 1)
   Genes: serS;NGO1335

86. mnxr168789, EC 2.7.11.33
   [pyruvate, water dikinase] + ADP <-> [pyruvate, water dikinase]-phosphate + AMP  (generic compartment 1)
   Genes: NGO0202

87. mnxr169242, EC 2.7.4.28
   [pyruvate, water dikinase] + diphosphate <-> [pyruvate, water dikinase]-phosphate + phosphate  (generic compartment 1)
   Genes: NGO0202

88. mnxr168911
   [HPr protein]-L-serine + ATP <-> [HPr protein]-O-phospho-L-serine + ADP  (generic compartment 1)
   Genes: hprK;NGO0314

89. mnxr168912
   [HPr protein]-L-serine + diphosphate <-> [HPr protein]-O-phospho-L-serine + phosphate  (generic compartment 1)
   Genes: hprK;NGO0314

90. mnxr170128, EC 3.1.1.96
   glycyl-tRNA(Ala) + H2O <-> tRNA(Ala) + glycine  (generic compartment 1)
   Genes: dtd;NGO1654

91. mnxr165773, EC 6.1.1.14
   tRNA(Gly) + glycine + ATP <-> diphosphate + AMP + Glycyl-tRNA(Gly)  (generic compartment 1)
   Genes: glyQ;NGO2153 or glyS;NGO2154

92. mnxr166338, EC 1.4.4.2
   N(6)-lipoyl-L-lysyl-[glycine-cleavage complex H protein] + glycine <-> (R)-N(6)-(S(8)-aminomethyldihydrolipoyl)-L-lysyl-[glycine-cleavage complex H protein] + CO2  (generic compartment 1)
   Genes: gcvP;NGO1325

93. mnxr170284, EC 3.1.1.29
   tRNA + an N-acyl-L-amino acid <-> N-acyl-L-alpha-aminoacyl-tRNA + H2O  (generic compartment 1)
   Genes: pth;NGO0379

94. mnxr170772, EC 2.5.1.145
   L-cysteinyl-[prolipoprotein] + 1,2-diacyl-sn-glycero-3-phospho-(1'-sn-glycerol) <-> S-1,2-diacyl-sn-glyceryl-L-cysteinyl-[prolipoprotein] + sn-glycerol 1-phosphate  (generic compartment 1)
   Genes: lgt;NGO0846

95. mnxr194631, EC 4.2.99.18
   phospho-5'-(DNA) + (DNA)-3'-(deoxyribonucleoside 5'-phosphate)-(2,3-dehydro-2,3-deoxyribose 5'-phosphate) <-> (DNA)-(deoxyribonucleoside 5'-phosphate)-(deoxyribose 5'-phosphate)-(deoxyribonucleoside 5'-phosphate)  (generic compartment 1)
   Genes: mutM;fpg;NGO0610

96. reac80699395
   [protein]-peptidylproline (omega=0) <-> [protein]-peptidylproline (omega=180)  (generic compartment 1)
   Genes: tig;NGO0592

97. mnxr165482, EC 6.1.1.4
   tRNA(Leu) + L-leucine + ATP <-> diphosphate + AMP + L-Leucyl-tRNA(Leu)  (generic compartment 1)
   Genes: leuS;NGO0006

98. mnxr165527, EC 2.3.2.6
   N-terminal L-lysyl-[protein] + L-Leucyl-tRNA(Leu) <-> N-terminal L-leucyl-L-lysyl-[protein] + tRNA(Leu)  (generic compartment 1)
   Genes: aat;NGO1778

99. mnxr169498, EC 2.3.2.6
   N-terminal L-leucyl-L-arginyl-[protein] + tRNA(Leu) <-> N-terminal L-arginyl-[protein] + L-Leucyl-tRNA(Leu)  (generic compartment 1)
   Genes: aat;NGO1778

100. mnxr166021, EC 6.1.1.20
   tRNA(Phe) + ATP + L-phenylalanine <-> diphosphate + AMP + L-Phenylalanyl-tRNA(Phe)  (generic compartment 1)
   Genes: pheS;NGO0299 or pheT;NGO0304

101. mnxr168370, EC 2.3.2.6
   an N-terminal L-alpha-aminoacyl-[protein] + L-Phenylalanyl-tRNA(Phe) <-> an N-terminal L-phenylalanyl-L-alpha-aminoacyl-[protein] + tRNA(Phe)  (generic compartment 1)
   Genes: aat;NGO1778

102. mnxr166633, EC 1.3.5.2
   orotate + a quinol <-> (S)-dihydroorotate + a quinone  (generic compartment 1)
   Genes: pyrD;NGO1761

103. mnxr168787, EC 1.1.5.4
   (S)-malate + a quinone <-> oxaloacetate + a quinol  (generic compartment 1)
   Genes: mqo;NGO1980